AGORA2 Streptococcus agalactiae GB00999: Urea cycle
Organism: Streptococcus agalactiae GB00999
5 reactions and 6 genes.

- L-Glutamate 5-semialdehyde -> 1-Pyrroline-5-carboxylate + H2O + H+ in the cytosol. L-Glutamate 5-Semialdehyde Dehydratase (Spontaneous), no gene assigned. Rhea 28237; KEGG R03314; MetaNetX MNXR99897.
- L-arginine + Glycine <-> guanidinoacetic acid + Ornithine in the cytosol. Glycine Amidinotransferase, Cytosolic (EC 2.1.4.1), encoded by fsa [WP_000873297.1] or SAG0378_RS0109075 or SAG0378_RS0107810 or SAG0378_RS0108195. MetaNetX MNXR100312.
- Carbamoyl phosphate + Ornithine <-> L-citrulline + H+ + phosphate in the cytosol. ornithine carbamoyltransferase (EC 2.1.3.3), encoded by 1154969.3.704_21.peg or 1154969.3.764_21.peg. MetaNetX MNXR51003.
- H+ + Ornithine -> CO2 + Putrescine in the cytosol. Ornithine Decarboxylase (EC 4.1.1.17), no gene assigned. Rhea 22967; KEGG R00670; MetaNetX MNXR102209.
- S-Adenosylmethioninamine + Putrescine -> 5-Methylthioadenosine + H+ + Spermidine in the cytosol. Spermidine Synthase (EC 2.5.1.16), no gene assigned. KEGG R01920; MetaNetX MNXR95860.

Genes: fsa, SAG0378_RS0109075, SAG0378_RS0107810, SAG0378_RS0108195, 1154969.3.704_21.peg, 1154969.3.764_21.peg